SRR9205879.asm1 (Gibbons-Lab/2021_microbiome_course_data): Anaplerotic Reactions
Organism: an organism or community that the file does not name
4 reactions and 4 genes.
The model file names no subsystems; reactions are grouped by the subsystem or pathway that their identifiers have in BiGG, VMH, KEGG or MetaCyc, so a group may be only a fragment of its pathway.

reaction | equation | compartment | EC | gene rule | PMID
Malic enzyme (NAD) | L-Malate + Nicotinamide adenine dinucleotide → CO2 + Nicotinamide adenine dinucleotide - reduced + Pyruvate | cytosol | 1.1.1.38, 1.1.1.39 | k141_14_91 | -
Malic enzyme (NADP) | L-Malate + Nicotinamide adenine dinucleotide phosphate → CO2 + Nicotinamide adenine dinucleotide phosphate - reduced + Pyruvate | cytosol | 1.1.1.40 | k141_14_91 | -
Inorganic diphosphatase | H2O + Diphosphate → H+ + 2 Phosphate | cytosol | 3.6.1.1 | k141_11_62 or k141_49_590 | -
Phosphoenolpyruvate carboxykinase | ATP + Oxaloacetate → ADP + CO2 + Phosphoenolpyruvate | cytosol | 4.1.1.49 | k141_13_34 | -